Reduced_model_CF_ZeLa_P6_Bio148 (LewisLabUCSD/iCHO3K): FATTY ACID METABOLISM (part 4 of 8)
Organism: an organism or community that the file does not name
1248 reactions and 124 genes.

468. C161 transport into the mitochondria (C161CRNt)
   Hexadecenoyl carnitine [cytosol] → Hexadecenoyl carnitine [mitochondrion]
   Genes: Slc25a20

469. transport of Hexadecenoyl-CoA into mitochondrial matrix (C161CPT2)
   coenzyme a + Hexadecenoyl carnitine → l-carnitine + hexadec-2-enoyl-CoA  (mitochondrion)
   Genes: Cpt2

470. fatty-acid--CoA ligase (hexadecenoate) (FACOAL161)
   atp c10h12n5o13p3 + coenzyme a + hexadecenoate (n-c16:1) ⇌ amp c10h12n5o7p + diphosphate + hexadec-2-enoyl-CoA  (cytosol)
   Genes: Acsl1 or Acsl3 or Acsbg1 or Acsl4 or Acsl6 or LOC100772169 or Acsbg2 or Acsl5 or LOC100773414 or Slc27a3

471. acyl-CoA thioesterase (C16:1) (HMR_0230)
   h2o + hexadec-2-enoyl-CoA → proton + coenzyme a + hexadecenoate (n-c16:1)  (cytosol)
   Genes: Acot7 or Acot11 or Acot13 or LOC100773433

472. EC:6.2.1.3 (r1252)
   atp c10h12n5o13p3 + coenzyme a + hexadecenoate (n-c16:1) → amp c10h12n5o7p + diphosphate + trans-hexadec-2-enoyl-coa  (cytosol)
   Genes: Acsl4 or Acsl3 or Acsbg2 or Slc27a2 or Acsl1 or Acsl6 or Acsl5

473. carnitine O-palmitoyltransferase (C161CPT12)
   l-carnitine + trans-hexadec-2-enoyl-coa ⇌ coenzyme a + trans-hexadec-2-enoyl carnitine  (cytosol)
   Genes: Cpt1c or Cpt1b or Cpt1a

474. C161 transport into the mitochondria (C161CRN2t)
   trans-hexadec-2-enoyl carnitine [cytosol] → trans-hexadec-2-enoyl carnitine [mitochondrion]
   Genes: Slc25a20

475. C161 transport into the mitochondria (C161CPT22)
   coenzyme a + trans-hexadec-2-enoyl carnitine → l-carnitine + trans-hexadec-2-enoyl-coa  (mitochondrion)
   Genes: Cpt2

476. Carnitine O-Palmitoyltransferase (HMR_2633)
   l-carnitine + 7z-hexadecenoyl coenzyme a ⇌ coenzyme a + trans-hexadec-2-enoyl carnitine  (cytosol)
   Genes: Cpt1a or Cpt1c or Cpt1b

477. Stearoyl Coenzyme A 9-Desaturase (HMR_2287)
   proton + o2 + nicotinamide adenine dinucleotide phosphate - reduced + palmitoyl-coa (n-c16:0coa) → 2 h2o + nicotinamide adenine dinucleotide phosphate + 7z-hexadecenoyl coenzyme a  (cytosol)
   Genes: LOC100750890 or Scd5

478. Long-Chain-Fatty-Acid Coenzyme A Ligase (HMR_0233)
   atp c10h12n5o13p3 + coenzyme a + 7z-hexadecenoic acid ⇌ amp c10h12n5o7p + diphosphate + 7z-hexadecenoyl coenzyme a  (cytosol)
   Genes: Acsl4 or Acsbg1 or Acsl3 or Acsbg2 or Slc27a2 or Acsl1 or Acsl6 or Acsl5

479. Palmitoyl Coenzyme A Hydrolase (HMR_0234)
   h2o + 7z-hexadecenoyl coenzyme a → proton + coenzyme a + 7z-hexadecenoic acid  (cytosol)
   Genes: LOC100753222 or LOC100753824 or Acot7 or Baat or LOC100756541 or Them5 or Them4 or LOC100772859 or LOC100773433 or LOC118238884

480. acyl-CoA thioesterase (C14:0) (HMR_0197)
   h2o + tetradecanoyl-coa (n-c14:0coa) → proton + coenzyme a + tetradecanoate (n-c14:0)  (cytosol)
   Genes: Acot7 or Acot11 or Acot13 or LOC100773433

481. fatty-acid--CoA ligase (tetradecanoate) (FACOAL140i)
   atp c10h12n5o13p3 + coenzyme a + tetradecanoate (n-c14:0) → amp c10h12n5o7p + diphosphate + tetradecanoyl-coa (n-c14:0coa)  (cytosol)
   Genes: Acsl3

482. Stearoyl Coenzyme A 9-Desaturase (HMR_2282)
   proton + o2 + nicotinamide adenine dinucleotide phosphate - reduced + tetradecanoyl-coa (n-c14:0coa) → 2 h2o + nicotinamide adenine dinucleotide phosphate + cis-7-tetradecenoyl-CoA  (cytosol)
   Genes: LOC100750890 or Scd5

483. Long-Chain-Fatty-Acid Coenzyme A Ligase (HMR_0204)
   atp c10h12n5o13p3 + coenzyme a + 7z-tetradecenoic acid ⇌ amp c10h12n5o7p + diphosphate + cis-7-tetradecenoyl-CoA  (cytosol)
   Genes: Acsl4 or Acsbg1 or Acsl3 or Acsbg2 or Slc27a2 or Acsl1 or Acsl6 or Acsl5

484. Palmitoyl Coenzyme A Hydrolase (HMR_0206)
   h2o + cis-7-tetradecenoyl-CoA → proton + coenzyme a + 7z-tetradecenoic acid  (cytosol)
   Genes: LOC100763447 or LOC100753824 or Acot7 or Baat or LOC100756541 or Them5 or Them4 or LOC100772859 or LOC100773433 or LOC118238884

485. Carnitine O-Palmitoyltransferase (HMR_2614)
   l-carnitine + cis-7-tetradecenoyl-CoA ⇌ coenzyme a + tetradecenoylcarnitine(7)  (cytosol)
   Genes: Cpt1a or Cpt1c or Cpt1b

486. Stearoyl Coenzyme A 9-Desaturase (HMR_2284)
   proton + o2 + nicotinamide adenine dinucleotide phosphate - reduced + tetradecanoyl-coa (n-c14:0coa) → 2 h2o + nicotinamide adenine dinucleotide phosphate + (5Z)-tetradecenoyl-CoA(4-)  (cytosol)
   Genes: LOC100750890 or Scd5

487. Long-Chain-Fatty-Acid Coenzyme A Ligase (HMR_0209)
   atp c10h12n5o13p3 + coenzyme a + 5z-tetradecenoic acid ⇌ amp c10h12n5o7p + diphosphate + (5Z)-tetradecenoyl-CoA(4-)  (cytosol)
   Genes: Acsl4 or Acsbg1 or Acsl3 or Acsbg2 or Slc27a2 or Acsl1 or Acsl6 or Acsl5

488. Palmitoyl Coenzyme A Hydrolase (HMR_0210)
   h2o + (5Z)-tetradecenoyl-CoA(4-) → proton + coenzyme a + 5z-tetradecenoic acid  (cytosol)
   Genes: LOC100753222 or LOC100753824 or Acot7 or Baat or LOC100756541 or Them5 or Them4 or LOC100772859 or LOC100773433 or LOC118238884

489. Carnitine O-Palmitoyltransferase (HMR_2620)
   l-carnitine + (5Z)-tetradecenoyl-CoA(4-) ⇌ coenzyme a + tetradecenoylcarnitine(9)  (cytosol)
   Genes: Cpt1a or Cpt1c or Cpt1b

490. acyl-CoA thioesterase (C12:0) (HMR_0189)
   h2o + dodecanoyl-coa (n-c12:0coa) → proton + coenzyme a + dodecanoate (n-c12:0)  (cytosol)
   Genes: Acot7 or Acot11 or Acot13 or LOC100773433

491. fatty-acid biosynthesis (n-C14:0ACP) (FAS140ACP)
   3 proton + 2 nicotinamide adenine dinucleotide phosphate - reduced + dodecanoyl-acp (n-c12:0acp) + malonyl coa c24h33n7o19p3s → h2o + co2 + 2 nicotinamide adenine dinucleotide phosphate + coenzyme a + myristoyl-acp (n-c14:0acp)  (cytosol)
   Genes: Fasn

492. fatty-acyl-ACP hydrolase (FA140ACPH)
   h2o + myristoyl-acp (n-c14:0acp) → proton + tetradecanoate (n-c14:0) + acyl carrier protein  (cytosol)
   Genes: Fasn or Olah

493. fatty-acid biosynthesis (n-C16:0ACP) (FAS160ACP)
   3 proton + 2 nicotinamide adenine dinucleotide phosphate - reduced + myristoyl-acp (n-c14:0acp) + malonyl coa c24h33n7o19p3s → h2o + co2 + 2 nicotinamide adenine dinucleotide phosphate + coenzyme a + palmitoyl-acp (n-c16:0acp)  (cytosol)
   Genes: Fasn

494. fatty-acyl-ACP hydrolase (FA160ACPH)
   h2o + palmitoyl-acp (n-c16:0acp) → proton + hexadecanoate (n-c16:0) + acyl carrier protein  (cytosol)
   Genes: Fasn or Olah

495. fatty-acid biosynthesis (n-C18:0ACP) (FAS180ACP)
   3 proton + 2 nicotinamide adenine dinucleotide phosphate - reduced + palmitoyl-acp (n-c16:0acp) + malonyl coa c24h33n7o19p3s → h2o + co2 + 2 nicotinamide adenine dinucleotide phosphate + coenzyme a + octadecanoyl-acp (n-c18:0acp)  (cytosol)
   Genes: Fasn

496. Hexadecanoyl-[Acyl-Carrier Protein:Malonyl Coenzyme A C-Acyltransferase (Decarboxylating, Oxoacyl- And Enoyl-Reducing And Thioester-Hydrolysing) Fatty Acid Biosynthesis (r0773)
   nicotinamide adenine dinucleotide phosphate + palmitoyl-acp (n-c16:0acp) → proton + nicotinamide adenine dinucleotide phosphate - reduced + trans-hexadec-2-enoyl-[acyl-carrier protein]  (cytosol)
   Genes: Fasn

497. Tetradecanoyl-[Acyl-Carrier Protein]:Malonyl Coenzyme A C-Acyltransferase (Decarboxylating, Oxoacyl- And Enoyl-Reducing And Thioester-Hydrolysing) Fatty Acid Biosynthesis (r0771)
   nicotinamide adenine dinucleotide phosphate + myristoyl-acp (n-c14:0acp) → proton + nicotinamide adenine dinucleotide phosphate - reduced + trans-tetradec-2-enoyl-[acyl-carrier protein]  (cytosol)
   Genes: Fasn

498. Dodecanoyl-[Acyl-Carrier Protein]: Malonyl Coenzyme A C-Acyltransferase (Decarboxylating, Oxoacyl- And Enoyl-Reducing And Thioester-Hydrolysing) Fatty Acid Biosynthesis (r0712)
   nicotinamide adenine dinucleotide phosphate + dodecanoyl-acp (n-c12:0acp) → proton + nicotinamide adenine dinucleotide phosphate - reduced + trans-dodec-2-enoyl-[acyl-carrier protein]  (cytosol)
   Genes: Fasn

499. Decanoyl-[Acyl-Carrier Protein]:Malonyl Coenzyme A C-Acyltransferase (Decarboxylating, Oxoacyl- And Enoyl-Reducing And Thioester-Hydrolysing) Fatty Acid Biosynthesis (r0767)
   nicotinamide adenine dinucleotide phosphate + decanoyl-acp → proton + nicotinamide adenine dinucleotide phosphate - reduced + trans-dec-2-enoyl-[acyl-carrier protein]  (cytosol)
   Genes: Fasn

500. 3-oxoacyl-[acyl-carrier-protein] synthase (n-C6:0) (3OAS60), EC 2.3.1.86
   proton + malonyl-[acyl-carrier protein] + butyryl-acp (n-c4:0acp) → co2 + acyl carrier protein + 3-oxohexanoyl-[acyl-carrier protein]  (cytosol)
   Genes: Fasn

501. 3-oxoacyl-[acyl-carrier-protein] reductase (n-C6:0) (3OAR60), EC 1.1.1.100, 2.3.1.-, 2.3.1.85
   proton + nicotinamide adenine dinucleotide phosphate - reduced + 3-oxohexanoyl-[acyl-carrier protein] → nicotinamide adenine dinucleotide phosphate + (r)-3-hydroxyhexanoyl-[acyl-carrier protein]  (cytosol)
   Genes: Fasn

502. (3R)-3-Hydroxybutanoyl-[Acyl-Carrier-Protein] Hydro-Lyase Fatty Acid Biosynthesis (3HAD60), EC 2.3.1.-, 2.3.1.85, 2.3.1.86
   (r)-3-hydroxyhexanoyl-[acyl-carrier protein] → h2o + trans-hex-2-enoyl-[acyl-carrier protein]  (cytosol)
   Genes: Fasn

503. enoyl-[acyl-carrier-protein] reductase (NADPH) (n-C6:0) (EAR60y), EC 2.3.1.86
   proton + nicotinamide adenine dinucleotide phosphate - reduced + trans-hex-2-enoyl-[acyl-carrier protein] → nicotinamide adenine dinucleotide phosphate + hexanoyl-acp (n-c6:0acp)  (cytosol)
   Genes: Fasn

504. 3-oxoacyl-[acyl-carrier-protein] synthase (n-C8:0) (3OAS80), EC 2.3.1.86
   proton + malonyl-[acyl-carrier protein] + hexanoyl-acp (n-c6:0acp) → co2 + acyl carrier protein + 3-oxooctanoyl-[acyl-carrier protein]  (cytosol)
   Genes: Fasn

505. 3-oxoacyl-[acyl-carrier-protein] reductase (n-C8:0) (3OAR80), EC 1.1.1.100, 2.3.1.-, 2.3.1.85
   proton + nicotinamide adenine dinucleotide phosphate - reduced + 3-oxooctanoyl-[acyl-carrier protein] → nicotinamide adenine dinucleotide phosphate + (r)-3-hydroxyoctanoyl-[acyl-carrier protein]  (cytosol)
   Genes: Fasn

506. 3-hydroxyacyl-[acyl-carrier-protein] dehydratase (n-C8:0) (3HAD80), EC 2.3.1.-, 2.3.1.85, 2.3.1.86
   (r)-3-hydroxyoctanoyl-[acyl-carrier protein] → h2o + trans-Oct-2-enoyl-[acyl-carrier protein]  (cytosol)
   Genes: Fasn

507. enoyl-[acyl-carrier-protein] reductase (NADPH) (n-C8:0) (EAR80y), EC 2.3.1.86
   proton + nicotinamide adenine dinucleotide phosphate - reduced + trans-Oct-2-enoyl-[acyl-carrier protein] → nicotinamide adenine dinucleotide phosphate + octanoyl-acp  (cytosol)
   Genes: Fasn

508. Octanoyl-[Acyl-Carrier Protein]:Malonyl Coenzyme A C-Acyltransferase (Decarboxylating, Oxoacyl- And Enoyl-Reducing And Thioester-Hydrolysing) Fatty Acid Biosynthesis (r0765)
   nicotinamide adenine dinucleotide phosphate + octanoyl-acp → proton + nicotinamide adenine dinucleotide phosphate - reduced + trans-Oct-2-enoyl-[acyl-carrier protein]  (cytosol)
   Genes: Fasn

509. Hexanoyl-[Acyl-Carrier Protein]:Oxoacyl- And Enoyl-Reducing And Thioester-Hydrolysing) Fatty Acid Biosynthesis (r0763)
   nicotinamide adenine dinucleotide phosphate + hexanoyl-acp (n-c6:0acp) → proton + nicotinamide adenine dinucleotide phosphate - reduced + trans-hex-2-enoyl-[acyl-carrier protein]  (cytosol)
   Genes: Fasn

510. Fatty-Acid Synthase (HMR_2232)
   proton + malonyl-[acyl-carrier protein] + pentanoyl-acp → co2 + acyl carrier protein + 3-oxoheptanoyl-acp  (cytosol)
   Genes: Fasn

511. Fatty-Acid Synthase (HMR_2233)
   proton + nicotinamide adenine dinucleotide phosphate - reduced + 3-oxoheptanoyl-acp → nicotinamide adenine dinucleotide phosphate + 3-hydroxyheptanoyl-acp  (cytosol)
   Genes: Fasn

512. Fatty-Acid Synthase (HMR_2234)
   3-hydroxyheptanoyl-acp → h2o + (2e)-heptenoyl-acp  (cytosol)
   Genes: Fasn

513. Fatty-Acid Synthase (HMR_2235)
   proton + nicotinamide adenine dinucleotide phosphate - reduced + (2e)-heptenoyl-acp → nicotinamide adenine dinucleotide phosphate + heptanoyl-acp  (cytosol)
   Genes: Fasn

514. Fatty-Acid Synthase (HMR_2236)
   proton + malonyl-[acyl-carrier protein] + heptanoyl-acp → co2 + acyl carrier protein + 3-oxononanoyl-acp  (cytosol)
   Genes: Fasn

515. Fatty-Acid Synthase (HMR_2237)
   proton + nicotinamide adenine dinucleotide phosphate - reduced + 3-oxononanoyl-acp → nicotinamide adenine dinucleotide phosphate + 3-hydroxynonanoyl-acp  (cytosol)
   Genes: Fasn

516. Fatty-Acid Synthase (HMR_2238)
   3-hydroxynonanoyl-acp → h2o + (2e)-nonenoyl-acp  (cytosol)
   Genes: Fasn

517. Fatty-Acid Synthase (HMR_2239)
   proton + nicotinamide adenine dinucleotide phosphate - reduced + (2e)-nonenoyl-acp → nicotinamide adenine dinucleotide phosphate + nonanoyl-acp  (cytosol)
   Genes: Fasn

518. Fatty-Acid Synthase (HMR_2240)
   proton + malonyl-[acyl-carrier protein] + nonanoyl-acp → co2 + acyl carrier protein + 3-oxoundecanoyl-acp  (cytosol)
   Genes: Fasn

519. Fatty-Acid Synthase (HMR_2241)
   proton + nicotinamide adenine dinucleotide phosphate - reduced + 3-oxoundecanoyl-acp → nicotinamide adenine dinucleotide phosphate + 3-hydroxyundecanoyl-acp  (cytosol)
   Genes: Fasn

520. Fatty-Acid Synthase (HMR_2242)
   3-hydroxyundecanoyl-acp → h2o + (2e)-undecenoyl-acp  (cytosol)
   Genes: Fasn

521. Fatty-Acid Synthase (HMR_2243)
   proton + nicotinamide adenine dinucleotide phosphate - reduced + (2e)-undecenoyl-acp → nicotinamide adenine dinucleotide phosphate + undecanoyl-acp  (cytosol)
   Genes: Fasn

522. Fatty-Acid Synthase (HMR_2244)
   proton + malonyl-[acyl-carrier protein] + undecanoyl-acp → co2 + acyl carrier protein + 3-oxotridecanoyl-acp  (cytosol)
   Genes: Fasn

523. Fatty-Acid Synthase (HMR_2245)
   proton + nicotinamide adenine dinucleotide phosphate - reduced + 3-oxotridecanoyl-acp → nicotinamide adenine dinucleotide phosphate + 3-hydroxytridecanoyl-acp  (cytosol)
   Genes: Fasn

524. Fatty-Acid Synthase (HMR_2246)
   3-hydroxytridecanoyl-acp → h2o + (2e)-tridecenoyl-acp  (cytosol)
   Genes: Fasn

525. Fatty-Acid Synthase (HMR_2247)
   proton + nicotinamide adenine dinucleotide phosphate - reduced + (2e)-tridecenoyl-acp → nicotinamide adenine dinucleotide phosphate + tridecanoyl-acp  (cytosol)
   Genes: Fasn

526. Oleoyl-[Acyl-Carrier-Protein] Hydrolase (HMR_2248)
   h2o + tridecanoyl-acp → tridecanoic acid + acyl carrier protein  (cytosol)
   Genes: Olah or Fasn

527. Long-Chain-Fatty-Acid Coenzyme A Ligase (HMR_0192)
   atp c10h12n5o13p3 + coenzyme a + tridecanoic acid ⇌ amp c10h12n5o7p + diphosphate + tridecanoyl coenzyme a  (cytosol)
   Genes: Acsl4 or Acsbg1 or Acsl3 or Acsbg2 or Slc27a2 or Acsl1 or Acsl6 or Acsl5

528. Palmitoyl Coenzyme A Hydrolase (HMR_0193)
   h2o + tridecanoyl coenzyme a → proton + coenzyme a + tridecanoic acid  (cytosol)
   Genes: LOC100753222 or LOC100753824 or Acot7 or Baat or LOC100756541 or Them5 or Them4 or LOC100772859 or LOC100773433 or LOC118238884

529. Carnitine O-Palmitoyltransferase (HMR_2605)
   coenzyme a + tridecanoylcarnitine ⇌ l-carnitine + tridecanoyl coenzyme a  (cytosol)
   Genes: Cpt1a or Cpt1c or Cpt1b

530. carnitine C20:4 transferase (C204CPT1)
   c20:4-coa + l-carnitine ⇌ coenzyme a + c20:4 carnitine  (cytosol)
   Genes: Cpt1c or Cpt1b or Cpt1a

531. arachidonic acid transport into the mitochondria (C204CRNt)
   c20:4 carnitine [cytosol] → c20:4 carnitine [mitochondrion]
   Genes: Slc25a20

532. arachidonic acid transport into the mitochondria (C204CPT2)
   coenzyme a + c20:4 carnitine → c20:4-coa + l-carnitine  (mitochondrion)
   Genes: Cpt2

533. carnitine C22:6 transferase (C226CPT1)
   cervonyl coenzyme a + l-carnitine ⇌ coenzyme a + cervonyl carnitine  (cytosol)
   Genes: Cpt1c or Cpt1b or Cpt1a

534. C226 transport into the mitochondria (C226CRNt)
   cervonyl carnitine [cytosol] → cervonyl carnitine [mitochondrion]
   Genes: Slc25a20

535. C226 transport into the mitochondria (C226CPT2)
   coenzyme a + cervonyl carnitine → l-carnitine + cervonyl coenzyme a  (mitochondrion)
   Genes: Cpt2

536. acyl-CoA dehydrogenase (n-3,C22:6) (ACOAD226n3m)
   flavin adenine dinucleotide oxidized + cervonyl coenzyme a → flavin adenine dinucleotide reduced + (2E,4Z,7Z,10Z,13Z,16Z,19Z)-docosaheptaenoyl-coenzyme A  (mitochondrion)
   Genes: Acadvl

537. 3-hydroxyacyl-CoA dehydratase (n-3,C22:6) (3HAD226n3m)
   h2o + (2E,4Z,7Z,10Z,13Z,16Z,19Z)-docosaheptaenoyl-coenzyme A ⇌ 3(s)-hydroxy-docosa-7,10,13,16-all-cis-tetraenoyl-coa  (mitochondrion)
   Genes: Hadha

538. 3-hydroxyacyl-CoA dehydrogenase (n-3,C22:6) (3HDH226n3m)
   nicotinamide adenine dinucleotide + 3(s)-hydroxy-docosa-7,10,13,16-all-cis-tetraenoyl-coa → proton + nicotinamide adenine dinucleotide - reduced + (7Z,10Z,13Z,16Z)-3-oxodocosatetraenoyl-CoA(4-)  (mitochondrion)
   Genes: Hadha

539. acetyl-CoA C-acyltransferase (n-3,C22:6) (ACACT226n3m)
   coenzyme a + (7Z,10Z,13Z,16Z)-3-oxodocosatetraenoyl-CoA(4-) → acetyl-coa + timnodonyl coenzyme a  (mitochondrion)
   Genes: Acaa2 or Hadhb

540. acyl-coenzyme A thioesterase (n-C22:6CoA) (ACOATE226m)
   h2o + cervonyl coenzyme a → coenzyme a + proton + cervonic acid, c22:6 n-3  (mitochondrion)
   Genes: Acot7 or Acot11 or Acot13 or Acot12 or Them4

541. Beta Oxidation of Long Chain Fatty Acid (FAOXC226)
   10 h2o + 10 coenzyme a + 10 nicotinamide adenine dinucleotide + 4 flavin adenine dinucleotide oxidized + cervonyl coenzyme a → 11 acetyl-coa + 10 proton + 10 nicotinamide adenine dinucleotide - reduced + 4 flavin adenine dinucleotide reduced  (mitochondrion)
   Genes: Acads or Acadm

542. Fatty Acid Beta Oxidation (C22:6->C22:7), Mitochondrial (FAOXC226C227m)
   flavin adenine dinucleotide oxidized + cervonyl coenzyme a → flavin adenine dinucleotide reduced + 2,4,7,10,13,16,19-docosaheptenoyl coenzyme a  (mitochondrion)
   Genes: Acadvl

543. Fatty Acid Beta Oxidation (C22:7->C22:6), Mitochondrial (FAOXC227C226m)
   proton + nicotinamide adenine dinucleotide phosphate - reduced + 2,4,7,10,13,16,19-docosaheptenoyl coenzyme a → nicotinamide adenine dinucleotide phosphate + 3,7,10,13,16,19-docosahexenoyl coenzyme a  (mitochondrion)
   Genes: Decr1

544. Isomerization (C22:6), Mitochondrial (FAOXC226m)
   3,7,10,13,16,19-docosahexenoyl coenzyme a → (2E,7Z,10Z,13Z,16Z,19Z)-docosahexaenoyl-coenzyme A  (mitochondrion)
   Genes: Eci1

545. Fatty Acid Beta Oxidation (C22:6->C20:5), Mitochondrial (FAOXC226C205m)
   h2o + coenzyme a + nicotinamide adenine dinucleotide + (2E,7Z,10Z,13Z,16Z,19Z)-docosahexaenoyl-coenzyme A → acetyl-coa + proton + nicotinamide adenine dinucleotide - reduced + (5Z,8Z,11Z,14Z,17Z)-icosapentaenoyl-CoA(4-)  (mitochondrion)
   Genes: Acadvl and Hadha and Hadhb

546. Hydrolysis of 5, 8, 11, 14, 17-Eicosapentenoylcoa to 5, 8, 11, 14, 17-Eicosapentenoic Acid (5EIPENCm)
   h2o + (5Z,8Z,11Z,14Z,17Z)-icosapentaenoyl-CoA(4-) → coenzyme a + proton + 5,8,11,14,17-eicosapentenoic acid  (mitochondrion)
   Genes: LOC100753522 or Acot7 or LOC100761464 or Acot13

547. Fatty Acid Beta Oxidation (C20:5->C18:5), Mitochondrial (FAOXC205C185m)
   h2o + coenzyme a + nicotinamide adenine dinucleotide + flavin adenine dinucleotide oxidized + (5Z,8Z,11Z,14Z,17Z)-icosapentaenoyl-CoA(4-) → acetyl-coa + proton + nicotinamide adenine dinucleotide - reduced + flavin adenine dinucleotide reduced + (3z,6z,9z,12z,15z)-octadecapentaenoyl-coa (c18:5 fatty acyl-coa, derived from c20:5)  (mitochondrion)
   Genes: Acadvl and Hadha and Hadhb

548. carnitine O-palmitoyltransferase (CLPNDCPT1)
   l-carnitine + clupanodonyl coa ⇌ coenzyme a + clupanodonyl carnitine  (cytosol)
   Genes: Cpt1c or Cpt1b or Cpt1a

549. transport into the mitochondria (carnitine) (CLPNDCRNt)
   clupanodonyl carnitine [cytosol] → clupanodonyl carnitine [mitochondrion]
   Genes: Slc25a20

550. carnitine transferase (CLPNDCPT2)
   coenzyme a + clupanodonyl carnitine → l-carnitine + clupanodonyl coa  (mitochondrion)
   Genes: Cpt2

551. acyl-CoA dehydrogenase (n-3,C22:5) (ACOAD2251n3m)
   flavin adenine dinucleotide oxidized + clupanodonyl coa → flavin adenine dinucleotide reduced + 2-trans-7,10,13,16,19-all-cis-docosahexaenoyl-coa  (mitochondrion)
   Genes: Acadvl

552. 3-hydroxyacyl-CoA dehydratase (n-3,C22:5) (3HAD2251n3m)
   h2o + 2-trans-7,10,13,16,19-all-cis-docosahexaenoyl-coa ⇌ 3(s)-hydroxy-docosa-7,10,13,16,19-all-cis-pentaenoyl-coa  (mitochondrion)
   Genes: Hadha

553. 3-hydroxyacyl-CoA dehydrogenase (n-3,C22:5) (3HDH2251n3m)
   nicotinamide adenine dinucleotide + 3(s)-hydroxy-docosa-7,10,13,16,19-all-cis-pentaenoyl-coa → proton + nicotinamide adenine dinucleotide - reduced + 3-oxo-docosa-7,10,13,16,19-all-cis-pentaenoyl-coa  (mitochondrion)
   Genes: Hadha

554. acetyl-CoA C-acyltransferase (n-3,C22:5) (ACACT2251n3m)
   coenzyme a + 3-oxo-docosa-7,10,13,16,19-all-cis-pentaenoyl-coa → acetyl-coa + timnodonyl coenzyme a  (mitochondrion)
   Genes: Acaa2 or Hadhb

555. Enoyl Coenzyme A Hydratase (HMR_3429)
   10 h2o + 10 coenzyme a + 10 nicotinamide adenine dinucleotide + 5 flavin adenine dinucleotide oxidized + clupanodonyl coa → 11 acetyl-coa + 10 proton + 10 nicotinamide adenine dinucleotide - reduced + 5 flavin adenine dinucleotide reduced  (mitochondrion)
   Genes: Hsd17b10 or Acadvl or Acadl or Acadm or Echs1 or Hadhb or Acaa2 or Acad9

556. carnitine O-palmitoyltransferase (DLNLCGCPT1)
   l-carnitine + dihomo-gamma-linolenyl coenzyme a ⇌ coenzyme a + O-dihomo-gamma-linolenyl-L-carnitine  (cytosol)
   Genes: Cpt1c or Cpt1b or Cpt1a

557. transport into the mitochondria (carnitine) (DLNLCGCRNt)
   O-dihomo-gamma-linolenyl-L-carnitine [cytosol] → O-dihomo-gamma-linolenyl-L-carnitine [mitochondrion]
   Genes: Slc25a20

558. carnitine fatty-acyl transferase (Dihomo-gamma-linolenyl carnitine) (DLNLCGCPT2)
   coenzyme a + O-dihomo-gamma-linolenyl-L-carnitine → l-carnitine + dihomo-gamma-linolenyl coenzyme a  (mitochondrion)
   Genes: Cpt2

559. Beta oxidation of fatty acid (FAOXC2031836m)
   h2o + coenzyme a + nicotinamide adenine dinucleotide + flavin adenine dinucleotide oxidized + dihomo-gamma-linolenyl coenzyme a → acetyl-coa + proton + nicotinamide adenine dinucleotide - reduced + flavin adenine dinucleotide reduced + gamma-linolenoyl-coa  (mitochondrion)
   Genes: (Acadvl or Acadl) and Hadha and Hadhb

560. acyl-CoA dehydrogenase (n-6,C20:3) (HMR_3448)
   flavin adenine dinucleotide oxidized + dihomo-gamma-linolenyl coenzyme a → flavin adenine dinucleotide reduced + (2E,8Z,11Z,14Z)-icosatetraenoyl-CoA(4-)  (mitochondrion)
   Genes: Acadl or Acadvl or Acad9

561. carnitine O-palmitoyltransferase (DMNONCOACRNCPT1)
   l-carnitine + 4,8 dimethylnonanoyl-coa ⇌ coenzyme a + 4,8 dimethylnonanoyl carnitine  (cytosol)
   Genes: Cpt1c or Cpt1b or Cpt1a

562. carnitine O-palmitoyltransferase (EICOSTETCPT1)
   l-carnitine + eicosatetranoyl coenzyme a ⇌ coenzyme a + eicosatetranoyl carnitine  (cytosol)
   Genes: Cpt1c or Cpt1b or Cpt1a

563. transport into the mitochondria (carnitine) (EICOSTETCRNt)
   eicosatetranoyl carnitine [cytosol] → eicosatetranoyl carnitine [mitochondrion]
   Genes: Slc25a20

564. carnitine fatty-acyl transferase (eicosatetranoyl carnitine) (EICOSTETCPT2)
   coenzyme a + eicosatetranoyl carnitine → l-carnitine + eicosatetranoyl coenzyme a  (mitochondrion)
   Genes: Cpt2

565. acyl-CoA dehydrogenase (n-3,C20:4) (ACOAD204n3m)
   flavin adenine dinucleotide oxidized + eicosatetranoyl coenzyme a → flavin adenine dinucleotide reduced + eicosa-2e,8z,11z,14z,17z-pentaenoyl-coa  (mitochondrion)
   Genes: Acadvl

566. 3-hydroxyacyl-CoA dehydratase (n-3,C20:4) (3HAD204n3m)
   h2o + eicosa-2e,8z,11z,14z,17z-pentaenoyl-coa ⇌ 3(s)-hydroxy-all-cis-8,11,14,17-eicosatetraenoyl-coa  (mitochondrion)
   Genes: Hadha

567. 3-hydroxyacyl-CoA dehydrogenase (n-3,C20:4) (3HDH204n3m)
   nicotinamide adenine dinucleotide + 3(s)-hydroxy-all-cis-8,11,14,17-eicosatetraenoyl-coa → proton + nicotinamide adenine dinucleotide - reduced + 3-oxo-eicosa-8,11,14,17-all-cis-tetraenoyl-coa  (mitochondrion)
   Genes: Hadha

568. acetyl-CoA C-acyltransferase (n-3,C20:4) (ACACT204n3m)
   coenzyme a + 3-oxo-eicosa-8,11,14,17-all-cis-tetraenoyl-coa → acetyl-coa + stearidonyl coenzyme a  (mitochondrion)
   Genes: Acaa2 or Hadhb

569. Beta Oxidation Fatty Acid (FAOXC204184m)
   h2o + coenzyme a + nicotinamide adenine dinucleotide + flavin adenine dinucleotide oxidized + eicosatetranoyl coenzyme a → acetyl-coa + proton + nicotinamide adenine dinucleotide - reduced + flavin adenine dinucleotide reduced + stearidonyl coenzyme a  (mitochondrion)
   Genes: (Acadvl or Acadl) and Hadha and Hadhb

570. Enoyl Coenzyme A Hydratase (HMR_3427)
   9 h2o + 9 coenzyme a + 9 nicotinamide adenine dinucleotide + 5 flavin adenine dinucleotide oxidized + eicosatetranoyl coenzyme a → 10 acetyl-coa + 9 proton + 9 nicotinamide adenine dinucleotide - reduced + 5 flavin adenine dinucleotide reduced  (mitochondrion)
   Genes: Hsd17b10 or Acadvl or Acadl or Acadm or Echs1 or Hadhb or Acaa2 or Acad9

571. Succ->C4Dcc (FAOXC4C4DCc)
   l-carnitine + succinyl coenzyme a ⇌ coenzyme a + succinyl carnitine  (cytosol)
   Genes: Cpt1a or Cpt1b or Cpt1c

572. carnitine O-palmitoyltransferase (HEXCCPT1)
   l-carnitine + hexacosanoyl coa n c260coa c47h82n7o17p3s ⇌ coenzyme a + hexacosanoyl carnitine  (cytosol)
   Genes: Cpt1c or Cpt1b or Cpt1a

573. transport into the mitochondria (carnitine) (HEXCCRNt)
   hexacosanoyl carnitine [cytosol] → hexacosanoyl carnitine [mitochondrion]
   Genes: Slc25a20

574. carnitine transferase (HEXCCPT2)
   coenzyme a + hexacosanoyl carnitine → l-carnitine + hexacosanoyl-coa (n-c26:0coa)  (mitochondrion)
   Genes: Cpt2

575. Carnitine O-Palmitoyltransferase (HMR_2660)
   coenzyme a + Vaccenyl carnitine ⇌ l-carnitine + cis-vaccenoyl CoA  (cytosol)
   Genes: Cpt1a or Cpt1c or Cpt1b

576. Carnitine O-Palmitoyltransferase (HMR_2675)
   coenzyme a + nonadecanoylcarnitine ⇌ l-carnitine + nonadecanoyl coenzyme a  (cytosol)
   Genes: Cpt1a or Cpt1c or Cpt1b

577. Long-Chain-Fatty-Acid Coenzyme A Ligase (HMR_0279)
   atp c10h12n5o13p3 + coenzyme a + nonadecanoic acid ⇌ amp c10h12n5o7p + diphosphate + nonadecanoyl coenzyme a  (cytosol)
   Genes: Acsl4 or Acsbg1 or Acsl3 or Acsbg2 or Slc27a2 or Acsl1 or Acsl6 or Acsl5

578. Palmitoyl Coenzyme A Hydrolase (HMR_0280)
   h2o + nonadecanoyl coenzyme a → proton + coenzyme a + nonadecanoic acid  (cytosol)
   Genes: LOC100753222 or LOC100753824 or Acot7 or Baat or LOC100756541 or Them5 or Them4 or LOC100772859 or LOC100773433 or LOC118238884

579. Very-Long-Chain 3-Oxoacyl Coenzyme A Synthase (HMR_2263)
   proton + malonyl coa c24h33n7o19p3s + nonadecanoyl coenzyme a → co2 + coenzyme a + 3-oxoheneicosanoyl coenzyme a  (cytosol)
   Genes: Elovl5 or Elovl1 or Elovl4 or Elovl3 or Elovl7 or LOC100763438 or Elovl2

580. Very-Long-Chain 3-Oxoacyl Coenzyme A Reductase (HMR_2264)
   proton + nicotinamide adenine dinucleotide phosphate - reduced + 3-oxoheneicosanoyl coenzyme a → nicotinamide adenine dinucleotide phosphate + 3-hydroxyheneicosanoyl coenzyme a  (cytosol)
   Genes: Hsd17b12

581. Very-Long-Chain (3R)-3-Hydroxyacyl Coenzyme A Dehydratase (HMR_2265)
   3-hydroxyheneicosanoyl coenzyme a → h2o + (2e)-heneicosenoyl coenzyme a  (cytosol)
   Genes: Hacd3 or Higd2a or Hacd1 or Hacd4 or Hacd2

582. Very-Long-Chain Enoyl Coenzyme A Reductase (HMR_2266)
   proton + nicotinamide adenine dinucleotide phosphate - reduced + (2e)-heneicosenoyl coenzyme a → nicotinamide adenine dinucleotide phosphate + heneicosanoyl coenzyme a  (cytosol)
   Genes: Tecr or Tecrl

583. Long-Chain-Fatty-Acid Coenzyme A Ligase (HMR_0309)
   atp c10h12n5o13p3 + coenzyme a + heneicosanoic acid ⇌ amp c10h12n5o7p + diphosphate + heneicosanoyl coenzyme a  (cytosol)
   Genes: Acsl4 or Acsbg1 or Acsl3 or Acsbg2 or Slc27a2 or Acsl1 or Acsl6 or Acsl5

584. Palmitoyl Coenzyme A Hydrolase (HMR_0310)
   h2o + heneicosanoyl coenzyme a → proton + coenzyme a + heneicosanoic acid  (cytosol)
   Genes: LOC100753222 or LOC100753824 or Acot7 or Baat or LOC100756541 or Them5 or Them4 or LOC100772859 or LOC100773433 or LOC118238884

585. Carnitine O-Palmitoyltransferase (HMR_2699)
   coenzyme a + heneicosanoylcarnitine ⇌ l-carnitine + heneicosanoyl coenzyme a  (cytosol)
   Genes: Cpt1a or Cpt1c or Cpt1b

586. Carnitine O-Palmitoyltransferase (HMR_2681)
   l-carnitine + 13z-eicosenoyl coenzyme a ⇌ coenzyme a + eicosenoylcarnitine(7)  (cytosol)
   Genes: Cpt1a or Cpt1c or Cpt1b

587. Carnitine O-Palmitoyltransferase (HMR_2684)
   l-carnitine + 11-cis-eicosenoyl-coa ⇌ coenzyme a + eicosenoylcarnitine(9)  (cytosol)
   Genes: Cpt1a or Cpt1c or Cpt1b

588. Carnitine O-Palmitoyltransferase (HMR_2690)
   l-carnitine + 8z,11z-eicosadienoyl coenzyme a ⇌ coenzyme a + 8z,11z-eicosadienoylcarnitine  (cytosol)
   Genes: Cpt1a or Cpt1c or Cpt1b

589. Carnitine O-Palmitoyltransferase (HMR_2693)
   l-carnitine + 5z,8z,11z-eicosatrienoyl coenzyme a ⇌ coenzyme a + 5z,8z,11z-eicosatrienoylcarnitine  (cytosol)
   Genes: Cpt1a or Cpt1c or Cpt1b

590. Carnitine O-Palmitoyltransferase (HMR_2702)
   coenzyme a + docosanoylcarnitine ⇌ l-carnitine + docosanoyl coenzyme a  (cytosol)
   Genes: Cpt1a or Cpt1c or Cpt1b

591. Carnitine O-Palmitoyltransferase (HMR_2705)
   l-carnitine + Docosenoyl-CoA ⇌ coenzyme a + docosenoylcarnitine  (cytosol)
   Genes: Cpt1a or Cpt1c or Cpt1b

592. Carnitine O-Palmitoyltransferase (HMR_2711)
   coenzyme a + octadecatrienoylcarnitine ⇌ l-carnitine + (9Z,12Z,15Z-Octadecatrienoyl) coenzyme A  (cytosol)
   Genes: Cpt1a or Cpt1c or Cpt1b

593. Carnitine O-Palmitoyltransferase (HMR_2733)
   l-carnitine + 11z,14z,17z-eicosatrienoyl coenzyme a ⇌ coenzyme a + 11z,14z,17z-eicosatrienoylcarnitine  (cytosol)
   Genes: Cpt1a or Cpt1c or Cpt1b

594. Carnitine O-Palmitoyltransferase (HMR_2736)
   l-carnitine + 13z,16z,19z-docosatrienoyl coenzyme a ⇌ coenzyme a + 13z,16z,19z-docosatrienoylcarnitine  (cytosol)
   Genes: Cpt1a or Cpt1c or Cpt1b

595. Carnitine O-Palmitoyltransferase (HMR_2739)
   l-carnitine + all-cis-10,13,16,19-docosatetraenoyl-coa ⇌ coenzyme a + 10z,13z,16z,19z-docosatetraenoylcarnitine  (cytosol)
   Genes: Cpt1a or Cpt1c or Cpt1b

596. Carnitine O-Palmitoyltransferase (HMR_2774)
   l-carnitine + cis,cis,cis-10,13,16-docosatrienoyl-coa ⇌ coenzyme a + 10z,13z,16z-docosatrienoylcarnitine  (cytosol)
   Genes: Cpt1a or Cpt1c or Cpt1b

597. carnitine fatty-acyl transferase (HPDCACRNCPT1)
   l-carnitine + heptadecanoyl coa ⇌ coenzyme a + heptadecanoyl carnitine  (cytosol)
   Genes: Cpt1c or Cpt1b or Cpt1a

598. heptadecanoate transport into the mitochondria (HPDCACRNt)
   heptadecanoyl carnitine [cytosol] → heptadecanoyl carnitine [mitochondrion]
   Genes: Slc25a20

599. heptadecanoate transport into the mitochondria (HPDCACRNCPT2)
   coenzyme a + heptadecanoyl carnitine → l-carnitine + heptadecanoyl coa  (mitochondrion)
   Genes: Cpt2

600. acyl-CoA dehydrogenase (n-C17:0) (ACOAD170m)
   flavin adenine dinucleotide oxidized + heptadecanoyl coa → flavin adenine dinucleotide reduced + (2e)-heptadecenoyl-coa  (mitochondrion)
   Genes: Acadm or Acadl or Acadvl or Acad9

601. 3-hydroxyacyl-CoA dehydratase (n-C17:0) (3HAD170m)
   h2o + (2e)-heptadecenoyl-coa → 3-hydroxyheptadecanoyl-coa  (mitochondrion)
   Genes: Hadha or Echs1

602. 3-hydroxyacyl-CoA dehydrogenase (n-C17:0) (3HDH170m)
   nicotinamide adenine dinucleotide + 3-hydroxyheptadecanoyl-coa → proton + nicotinamide adenine dinucleotide - reduced + 3-oxoheptadecanoyl-coa  (mitochondrion)
   Genes: Hsd17b10 or Hadha or Hadh

603. acetyl-CoA C-acyltransferase (n-C17:0) (ACACT170m)
   coenzyme a + 3-oxoheptadecanoyl-coa → acetyl-coa + pentadecanoyl coenzyme a  (mitochondrion)
   Genes: Acaa2 or Hadhb

604. acyl-CoA dehydrogenase (n-C15:0) (HMR_3182)
   flavin adenine dinucleotide oxidized + pentadecanoyl coenzyme a → flavin adenine dinucleotide reduced + (2e)-pentadecenoyl coenzyme a  (mitochondrion)
   Genes: Acadm or Acadl or Acadvl or Acad9

605. 3-hydroxyacyl-CoA dehydratase (n-C15:0) (HMR_3183)
   h2o + (2e)-pentadecenoyl coenzyme a → 3-hydroxypentadecanoyl coenzyme a  (mitochondrion)
   Genes: Hadha

606. 3-hydroxyacyl-CoA dehydrogenase (n-C15:0) (HMR_3184)
   nicotinamide adenine dinucleotide + 3-hydroxypentadecanoyl coenzyme a → proton + nicotinamide adenine dinucleotide - reduced + 3-oxoisopentadecanoyl-CoA(4-)  (mitochondrion)
   Genes: Hadha or Hadh

607. acetyl-CoA C-acyltransferase (n-C15:0) (ACACT150m)
   coenzyme a + 3-oxoisopentadecanoyl-CoA(4-) → acetyl-coa + tridecanoyl coenzyme a  (mitochondrion)
   Genes: Hadha or Hadhb or Acaa2

608. acyl-CoA dehydrogenase (n-C13:0) (ACOAD130m)
   flavin adenine dinucleotide oxidized + tridecanoyl coenzyme a → flavin adenine dinucleotide reduced + (2e)-tridecenoyl-coa  (mitochondrion)
   Genes: Acadm or Acadl or Acadvl or Acad9

609. 3-hydroxyacyl-CoA dehydratase (n-C13:0) (3HAD130m)
   h2o + (2e)-tridecenoyl-coa → 3-hydroxytridecanoyl-coa  (mitochondrion)
   Genes: Hadha or Echs1

610. 3-hydroxyacyl-CoA dehydrogenase (n-C13:0) (3HDH130m)
   nicotinamide adenine dinucleotide + 3-hydroxytridecanoyl-coa → proton + nicotinamide adenine dinucleotide - reduced + 3-oxotridecanoyl-coa  (mitochondrion)
   Genes: Hsd17b10 or Hadha or Hadh

611. acetyl-CoA C-acyltransferase (n-C13:0) (ACACT130m)
   coenzyme a + 3-oxotridecanoyl-coa → acetyl-coa + undecanoyl coenzyme a  (mitochondrion)
   Genes: Hadha or Hadhb or Acaa2

612. acyl-CoA dehydrogenase (n-C11:0) (HMR_3190)
   flavin adenine dinucleotide oxidized + undecanoyl coenzyme a → flavin adenine dinucleotide reduced + (2e)-undecenoyl-coa  (mitochondrion)
   Genes: Acadm or Acadl or Acadvl or Acad9

613. 3-hydroxyacyl-CoA dehydratase (n-C11:0) (3HAD110m)
   h2o + (2e)-undecenoyl-coa → 3-hydroxyundecanoyl-coa  (mitochondrion)
   Genes: Hadha or Echs1

614. 3-hydroxyacyl-CoA dehydrogenase (n-C11:0) (3HDH110m)
   nicotinamide adenine dinucleotide + 3-hydroxyundecanoyl-coa → proton + nicotinamide adenine dinucleotide - reduced + 3-oxoundecanoyl-coa  (mitochondrion)
   Genes: Hsd17b10 or Hadha or Hadh

615. acetyl-CoA C-acyltransferase (n-C11:0) (ACACT110m)
   coenzyme a + 3-oxoundecanoyl-coa → acetyl-coa + nonanoyl coenzyme a  (mitochondrion)
   Genes: Acaa2 or Hadhb

616. acyl-CoA dehydrogenase (n-C9:0) (HMR_3194)
   flavin adenine dinucleotide oxidized + nonanoyl coenzyme a → flavin adenine dinucleotide reduced + (2e)-nonenoyl-coa  (mitochondrion)
   Genes: Acadm or Acadl or Acadvl or Acad9

617. 3-hydroxyacyl-CoA dehydratase (n-C9:0) (3HAD90m)
   h2o + (2e)-nonenoyl-coa → (3R)-hydroxynonanoyl-CoA  (mitochondrion)
   Genes: Hadha

618. 3-hydroxyacyl-CoA dehydrogenase (n-C9:0) (3HDH90m)
   nicotinamide adenine dinucleotide + (3R)-hydroxynonanoyl-CoA → proton + nicotinamide adenine dinucleotide - reduced + 3-oxononanoyl-coa  (mitochondrion)
   Genes: Hadha or Hadh

619. acetyl-CoA C-acyltransferase (n-C9:0) (ACACT90m)
   coenzyme a + 3-oxononanoyl-coa → acetyl-coa + heptanoyl coenzyme a  (mitochondrion)
   Genes: Acaa2 or Hadhb

620. acyl-CoA dehydrogenase (n-C7:0) (ACOAD70m)
   flavin adenine dinucleotide oxidized + heptanoyl coenzyme a → flavin adenine dinucleotide reduced + (2e)-heptenoyl-coa  (mitochondrion)
   Genes: Acadm or Acadl or Acadvl or Acad9

621. 3-hydroxyacyl-CoA dehydratase (n-C7:0) (3HAD70m)
   h2o + (2e)-heptenoyl-coa → 3-hydroxyheptanoyl-coa  (mitochondrion)
   Genes: Hadha

622. 3-hydroxyacyl-CoA dehydrogenase (n-C7:0) (3HDH70m)
   nicotinamide adenine dinucleotide + 3-hydroxyheptanoyl-coa → proton + nicotinamide adenine dinucleotide - reduced + 3-oxoheptanoyl-coa  (mitochondrion)
   Genes: Hadha or Hadh

623. acetyl-CoA C-acyltransferase (n-C7:0) (ACACT70m)
   coenzyme a + 3-oxoheptanoyl-coa → acetyl-coa + pentanoyl coenzyme a  (mitochondrion)
   Genes: Acaa2 or Hadhb

624. acyl-CoA dehydrogenase (n-C5:0) (ACOAD50m)
   flavin adenine dinucleotide oxidized + pentanoyl coenzyme a → flavin adenine dinucleotide reduced + (2e)-pentenoyl-coa  (mitochondrion)
   Genes: Acadm or Acadl or Acadvl or Acad9

625. 3-hydroxyacyl-CoA dehydratase (n-C5:0) (3HAD50m)
   h2o + (2e)-pentenoyl-coa → (S)-3-hydroxypentanoyl-CoA  (mitochondrion)
   Genes: Hadha

626. 3-hydroxyacyl-CoA dehydrogenase (n-C5:0) (3HDH50m)
   nicotinamide adenine dinucleotide + (S)-3-hydroxypentanoyl-CoA → proton + nicotinamide adenine dinucleotide - reduced + 3-oxopentanoyl-coa  (mitochondrion)
   Genes: Hadha or Hadh

627. acetyl-CoA C-acyltransferase (n-C5:0) (ACACT50m)
   coenzyme a + 3-oxopentanoyl-coa → acetyl-coa + propanoyl-coa  (mitochondrion)
   Genes: Acaa2 or Hadhb

628. Acetyl Coenzyme A C-Acyltransferase (RE3190M)
   coenzyme a + 3-oxo-(2s)-methylisocapryloyl coenzyme a ⇌ propanoyl-coa + 4-methyl-pentanoyl coenzyme a  (mitochondrion)
   Genes: Scp2

629. RE3186M
   flavin adenine dinucleotide oxidized + 4-methyl-pentanoyl coenzyme a ⇌ flavin adenine dinucleotide reduced + 4-methyl-trans-2-pentenoyl coenzyme a  (mitochondrion)
   Genes: Acadm or Acadl or Acadsb or Acad11

630. 3-hydroxyacyl-CoA dehydratase (methyl-pentanoyl-CoA) (3HADMPm)
   h2o + 4-methyl-trans-2-pentenoyl coenzyme a ⇌ 3(s)-hydroxy-4-methyl-pentanoyl-coa  (mitochondrion)
   Genes: Hadha

631. 3-hydroxyacyl-CoA dehydrogenase (methyl-pentanoyl-CoA) (3HDHMPm)
   nicotinamide adenine dinucleotide + 3(s)-hydroxy-4-methyl-pentanoyl-coa → proton + nicotinamide adenine dinucleotide - reduced + 3-oxo-4-methyl-pentanoyl-coa  (mitochondrion)
   Genes: Hadha

632. acetyl-CoA C-acyltransferase (methyl-pentanoyl-CoA) (ACACTMPm)
   coenzyme a + 3-oxo-4-methyl-pentanoyl-coa → acetyl-coa + isobutyryl-coa  (mitochondrion)
   Genes: Acaa2 or Hadhb

633. Enoyl Coenzyme A Hydratase (RE3194M)
   h2o + 4-methyl-trans-2-pentenoyl coenzyme a ⇌ 3(s)-hydroxy-4-methyl-pentanoyl coenzyme a  (mitochondrion)
   Genes: Echs1 or Hadha or Ehhadh